EMBL GEMs Trueperella pyogenes TP6375: Purine and Pyrimidine Biosynthesis
Organism: Trueperella pyogenes TP6375
20 reactions and 19 genes.
The model file names no subsystems; reactions are grouped by the subsystem or pathway that their identifiers have in BiGG, VMH, KEGG or MetaCyc, so a group may be only a fragment of its pathway.

reaction | equation | compartment | EC | gene rule | PMID
ADSS: Adenylosuccinate synthase | L-Aspartate + GTP + IMP → N6-(1,2-Dicarboxyethyl)-AMP + GDP + 2 H+ + Phosphate | cytosol | 6.3.4.4 | WP_025296857.1 | -
ADSL1r: Adenylsuccinate lyase | N6-(1,2-Dicarboxyethyl)-AMP ⇌ AMP + Fumarate | cytosol | 4.3.2.2 | WP_025296550.1 | -
ADSL2r: Adenylosuccinate lyase | (S)-2-[5-Amino-1-(5-phospho-D-ribosyl)imidazole-4-carboxamido]succinate ⇌ 5-Amino-1-(5-Phospho-D-ribosyl)imidazole-4-carboxamide + Fumarate | cytosol | 4.3.2.2 | WP_025296550.1 | -
AICART: Phosphoribosylaminoimidazolecarboxamide formyltransferase | 10-Formyltetrahydrofolate + 5-Amino-1-(5-Phospho-D-ribosyl)imidazole-4-carboxamide ⇌ 5-Formamido-1-(5-phospho-D-ribosyl)imidazole-4-carboxamide + 5,6,7,8-Tetrahydrofolate | cytosol | 2.1.2.3 | WP_025296198.1 | -
IMPC: IMP cyclohydrolase | H2O + IMP ⇌ 5-Formamido-1-(5-phospho-D-ribosyl)imidazole-4-carboxamide | cytosol | 3.5.4.10 | WP_025296198.1 | -
GARFT: Phosphoribosylglycinamide formyltransferase | 10-Formyltetrahydrofolate + N1-(5-Phospho-D-ribosyl)glycinamide ⇌ N2-Formyl-N1-(5-phospho-D-ribosyl)glycinamide + H+ + 5,6,7,8-Tetrahydrofolate | cytosol | 2.1.2.2 | WP_025296222.1 | -
PRFGS: Phosphoribosylformylglycinamidine synthase | ATP + N2-Formyl-N1-(5-phospho-D-ribosyl)glycinamide + L-Glutamine + H2O → ADP + 2-(Formamido)-N1-(5-phospho-D-ribosyl)acetamidine + L-Glutamate + H+ + Phosphate | cytosol | 6.3.5.3 | WP_025296220.1 | -
PRAIS: Phosphoribosylaminoimidazole synthase | ATP + 2-(Formamido)-N1-(5-phospho-D-ribosyl)acetamidine → ADP + 5-amino-1-(5-phospho-D-ribosyl)imidazole + 2 H+ + Phosphate | cytosol | 6.3.3.1 | WP_025296223.1 | -
ASPCT: Aspartate carbamoyltransferase | L-Aspartate + Carbamoyl phosphate → N-Carbamoyl-L-aspartate + H+ + Phosphate | cytosol | 2.1.3.2 | WP_025296831.1 | -
DHORTS: Dihydroorotase | (S)-Dihydroorotate + H2O ⇌ N-Carbamoyl-L-aspartate + H+ | cytosol | 3.5.2.3 | WP_025296832.1 | -
CTPS2: CTP synthase (glutamine) | ATP + L-Glutamine + H2O + UTP → ADP + CTP + L-Glutamate + 2 H+ + Phosphate | cytosol | 6.3.4.2 | - | -
DHORDi: Dihydoorotic acid dehydrogenase  irreversible | (S)-Dihydroorotate + O2 → Hydrogen peroxide + Orotate | cytosol | 1.3.99.11 | WP_080312331.1 | -
ORPT: Orotate phosphoribosyltransferase | Orotidine 5'-phosphate + Diphosphate ⇌ Orotate + 5-Phospho-alpha-D-ribose 1-diphosphate | cytosol | 2.4.2.10 | WP_080312329.1 | -
GLUPRT: Glutamine phosphoribosyldiphosphate amidotransferase | L-Glutamine + H2O + 5-Phospho-alpha-D-ribose 1-diphosphate → L-Glutamate + Diphosphate + 5-Phospho-beta-D-ribosylamine | cytosol | 2.4.2.14 | WP_025295959.1 or WP_025296224.1 | -
PRAGSr: Phosphoribosylglycinamide synthase | ATP + Glycine + 5-Phospho-beta-D-ribosylamine ⇌ ADP + N1-(5-Phospho-D-ribosyl)glycinamide + H+ + Phosphate | cytosol | 6.3.4.13 | WP_025296221.1 | -
IMPD: IMP dehydrogenase | H2O + IMP + NAD+ → H+ + NADH + Xanthosine 5'-phosphate | cytosol | 1.1.1.205 | AN946_RS05900 | -
GMPS: GMP synthase | ATP + Ammonium + Xanthosine 5'-phosphate → AMP + GMP + 2 H+ + Diphosphate | cytosol | 6.3.5.2 | AN946_RS07635 | -
GMPS2: GMP synthase | ATP + L-Glutamine + H2O + Xanthosine 5'-phosphate → AMP + L-Glutamate + GMP + 2 H+ + Diphosphate | cytosol | 6.3.5.2 | AN946_RS07635 or WP_025296210.1 | -
OMPDC: Orotidine-5'-phosphate decarboxylase | H+ + Orotidine 5'-phosphate → CO2 + UMP | cytosol | 4.1.1.23 | WP_025296833.1 | -
PRASCSi: Phosphoribosylaminoimidazolesuccinocarboxamide synthase | 5-amino-1-(5-phospho-D-ribosyl)imidazole-4-carboxylate + L-Aspartate + ATP → (S)-2-[5-Amino-1-(5-phospho-D-ribosyl)imidazole-4-carboxamido]succinate + ADP + H+ + Phosphate | cytosol | 6.3.2.6 | WP_025296225.1 or AN946_RS01590 | -